One subsystem of Reduced_model_CF_ZeLa_P2_Bio147 (LewisLabUCSD/iCHO3K), a genome-scale metabolic model of an organism or community that the file does not name: 13 reactions and 14 genes.

1. 5-Aminolevulinate mitochondrial transport
   5-amino-4-oxopentanoate [cytosol] <-> 5-amino-4-oxopentanoate [mitochondrion]
   Genes: Slc25a38

2. Fe(III) reduction (ascorbate)
   l-ascorbate + 2 iron (fe3+) -> 2 H+ + dehydroascorbate + 2 iron (fe2+)  (extracellular space)
   Genes: LOC100767807

3. Heme oxygenase 1, EC 1.14.99.3
   5 H+ + 3 o2 + 3 NADPH + protoheme c34h30fen4o4 -> 3 h2o + 3 NADP+ + carbon monoxide + biliverdin cytosol + iron (fe2+)  (cytosol)
   Genes: Hmox1 or Hmox2

4. Nad(p)h biliverdin reductase, EC 1.3.1.24
   H+ + NADPH + biliverdin cytosol -> NADP+ + bilirubin cytosol  (cytosol)
   Genes: Blvrb or Blvra

5. Nadh biliverdin reductase, EC 1.3.1.24
   H+ + NADH + biliverdin cytosol -> NAD+ + bilirubin cytosol  (cytosol)
   Genes: Blvrb or Blvra

6. porphobilinogen synthase, EC 4.2.1.24
   2 5-amino-4-oxopentanoate -> H+ + 2 h2o + porphobilinogen  (cytosol)
   Genes: Alad

7. hydroxymethylbilane synthase, EC 2.5.1.61, 4.3.1.8
   h2o + 4 porphobilinogen -> 4 ammonium + hydroxymethylbilane  (cytosol)
   Genes: Hmbs

8. uroporphyrinogen-III synthase, EC 4.2.1.75
   hydroxymethylbilane -> h2o + uroporphyrinogen iii  (cytosol)
   Genes: Uros

9. uroporphyrinogen decarboxylase (uroporphyrinogen III), EC 4.1.1.37
   4 H+ + uroporphyrinogen iii -> 4 co2 + coproporphyrinogen iii  (cytosol)
   Genes: Urod

10. coproporphyrinogen oxidase (O2 required), EC 1.3.3.3
   2 H+ + o2 + coproporphyrinogen iii -> 2 h2o + 2 co2 + protoporphyrinogen ix  (cytosol)
   Genes: Cpox

11. protoporphyrinogen IX mitochondrial transport
   protoporphyrinogen ix [cytosol] <-> protoporphyrinogen ix [mitochondrion]
   Genes: Tmem14c

12. protoporphyrinogen oxidase, mitochondrial, EC 1.3.3.4
   3 o2 + 2 protoporphyrinogen ix -> 6 h2o + 2 protoporphyrin  (mitochondrion)
   Genes: Ppox

13. Ferrochelatase, mitochondrial, EC 4.99.1.1
   iron (fe2+) + protoporphyrin -> 2 H+ + protoheme c34h30fen4o4  (mitochondrion)
   Genes: Fech

Genes: Slc25a38, Blvrb, Blvra, Cpox, Fech, LOC100767807, Hmbs, Hmox1, Hmox2, Alad, Tmem14c, Ppox, Uros, Urod

Subsystem: PORPHYRIN METABOLISM